Sulfur metabolism in Escherichia coli XH140A
Subsystem of AGORA2 Escherichia coli XH140A, a genome-scale metabolic model of Escherichia coli XH140A, version 2.01. It holds 7 reactions and 9 genes.

1. Sulfate adenyltransferase, EC 2.7.7.4
   ATP + GTP + Water + sulfate → 5-adenylyl sulfate(2-) + GDP + hydrogenphosphate + Diphosphate  (cytosol)
   Genes: IAE_RS16635 and IAE_RS16640

2. Taurine dioxygenase, EC 1.14.11.17
   2-Oxoglutarate + O2 + Taurine → Aminoacetaldehyde + Carbon dioxide + proton + Sulfite + Succinate  (cytosol)
   Genes: IAE_RS00655

3. sulfite reductase (NADPH2), EC 1.8.1.2
   5 proton + 3 Nicotinamide adenine dinucleotide phosphate - reduced + Sulfite → 3 Water + Hydrogen sulfide + 3 Nicotinamide adenine dinucleotide phosphate  (cytosol)
   Genes: 1068608.3.820_14.peg or 1068608.3.821_15.peg

4. Thiosulfate Sulfurtransferase, EC 2.8.1.1
   hydrogen cyanide + thiosulfate(2-) ⇌ proton + Sulfite + thiocyanate  (cytosol)
   Genes: IAE_RS11475

5. FMN-dependent monooxygenase taurine
   Reduced FMN + O2 + Taurine → Aminoacetaldehyde + FMN + Water + proton + Sulfite  (cytosol)
   Genes: IAE_RS17620

6. AMP,sulfite:thioredoxin-disulfide oxidoreductase(adenosine-5-phosphosulfate-forming), EC 1.8.4.10
   Water + Phosphoadenosine phosphosulfate + Reduced thioredoxin → AMP + 2 proton + hydrogenphosphate + Sulfite + Oxidized thioredoxin  (cytosol)
   Genes: IAE_RS16585 and unknown gene

7. Thioredoxin reductase (EC 1.8.1.9)
   proton + Nicotinamide adenine dinucleotide phosphate - reduced + Oxidized thioredoxin ⇌ Nicotinamide adenine dinucleotide phosphate + Reduced thioredoxin  (cytosol)
   Genes: IAE_RS17860